One subsystem of blankName (saracardoso/Metabolic_Models), a genome-scale metabolic model of Homo sapiens: 29 reactions and 23 genes.

1. MAR01945, EC 1.14.99.9
   H+ + NADPH + O2 + pregnenolone => 17alpha-hydroxypregnenolone + H2O + NADP+  (endoplasmic reticulum)
   Genes: CYP17A1 Closed in the default model.

2. MAR01960, EC 1.14.99.-
   17alpha-hydroxypregnenolone + NADPH + O2 <=> acetate + dehydroepiandrosterone + H2O + NADP+  (endoplasmic reticulum)
   Genes: CYP17A1 or BCO2
   Evidence: PMID 7578007, 10049998, 7578007, 10049998

3. MAR01968, EC 1.1.1.145
   dehydroepiandrosterone + NAD+ => 5-androstene-3,17-dione + H+ + NADH  (endoplasmic reticulum)
   Genes: HSD3B1 or HSD3B2
   KEGG R09957 Closed in the default model.

4. MAR01971, EC 5.3.3.1
   5-androstene-3,17-dione + H+ + NAD+ => 4-androstene-3,17-dione + NADH  (endoplasmic reticulum)
   Genes: HSD3B1 or HSD3B2
   Evidence: PMID 2243100, 9536209 Closed in the default model.

5. MAR01974, EC 1.1.1.62, 1.1.1.64
   4-androstene-3,17-dione + H+ + NADPH => NADP+ + testosterone  (endoplasmic reticulum)
   Genes: HSD17B6 or HSD17B2 or HSD17B1 or HSD17B3 or HSD17B7 or HSD17B12 or AKR1C3 or HSD17B11 or HSD17B8
   Evidence: PMID 10049998
   KEGG R01838 Closed in the default model.

6. MAR01977, EC 1.3.1.22
   H+ + NADPH + testosterone => 5-alpha-dihydrotestosterone + NADP+  (endoplasmic reticulum)
   Genes: SRD5A3 or SRD5A1 or SRD5A2
   Evidence: PMID 2339109, 1944596, 9208814, 17986282, 9536209
   KEGG R02497; MetaNetX MNXR107543

7. MAR02015, EC 1.3.1.22
   4-androstene-3,17-dione + H+ + NADPH <=> 5alpha-androstane-3,17-dione + NADP+  (endoplasmic reticulum)
   Genes: SRD5A3 or SRD5A1 or SRD5A2
   KEGG R10242; MetaNetX MNXR107195

8. MAR02017, EC 1.1.1.209, 1.1.1.213, 1.1.1.50
   5alpha-androstane-3,17-dione + H+ + NADH => androsterone + NAD+  (endoplasmic reticulum)
   Genes: AKR1C2 or AKR1C1 or AKR1C3 or AKR1C4
   KEGG R02476; MetaNetX MNXR107533 Closed in the default model.

9. MAR02019, EC 1.1.1.209, 1.1.1.213, 1.1.1.50
   5alpha-androstane-3,17-dione + H+ + NADPH => androsterone + NADP+  (endoplasmic reticulum)
   Genes: AKR1C2 or AKR1C1 or AKR1C3 or AKR1C4
   KEGG R02477; MetaNetX MNXR107534 Closed in the default model.

10. MAR02020, EC 3.1.6.2
   androsterone sulfate + H2O <=> androsterone + H+ + sulfate  (cytosol)
   Genes: STS
   Evidence: PMID 2969800

11. MAR02025, EC 3.1.6.2
   5-alpha-dihydrotestosterone + H+ + sulfate => 5alpha-dihydrotestosterone-sulfate + H2O  (cytosol)
   Genes: STS
   Evidence: PMID 11886493 Closed in the default model.

12. MAR01944, EC 1.14.99.9
   H+ + NADPH + O2 + pregnenolone => 17alpha-hydroxypregnenolone + H2O + NADP+  (cytosol)
   Genes: CYP17A1
   Evidence: PMID 10406467
   MetaNetX MNXR124741

13. MAR01958, EC 4.1.2.30
   17alpha-hydroxypregnenolone + 2 H+ + 2 NADPH + O2 => acetaldehyde + dehydroepiandrosterone + 2 H2O + 2 NADP+  (cytosol)
   Genes: CYP17A1
   Evidence: PMID 10406467, 9536209
   KEGG R08516; MetaNetX MNXR124742 Closed in the default model.

14. MAR01967, EC 1.1.1.145
   dehydroepiandrosterone + NAD+ => 5-androstene-3,17-dione + H+ + NADH  (cytosol)
   Genes: HSD3B1 or HSD3B2
   KEGG R09957

15. MAR01970, EC 5.3.3.1
   5-androstene-3,17-dione + H+ + NAD+ => 4-androstene-3,17-dione + NADH  (cytosol)
   Genes: HSD3B1 or HSD3B2
   Evidence: PMID 2243100, 9536209

16. MAR01973, EC 1.1.1.62, 1.1.1.64
   4-androstene-3,17-dione + H+ + NADPH => NADP+ + testosterone  (cytosol)
   Genes: HSD17B6 or HSD17B2 or HSD17B1 or HSD17B3 or HSD17B7 or HSD17B12 or AKR1C3 or HSD17B11 or HSD17B8
   Evidence: PMID 2197970, 8547185, 8075637, 9536209, 10049998
   KEGG R01838; MetaNetX MNXR100717, MNXR107199 Closed in the default model.

17. MAR01976, EC 1.3.1.22
   H+ + NADPH + testosterone => 5-alpha-dihydrotestosterone + NADP+  (cytosol)
   Genes: SRD5A3 or SRD5A1 or SRD5A2
   Evidence: PMID 2339109, 1944596, 9208814, 17986282, 9536209
   KEGG R02497; MetaNetX MNXR107543

18. MAR01978, EC 1.1.1.50
   5-alpha-dihydrotestosterone + H+ + NADPH <=> 5alpha-androstane-3alpha,17beta-diol + NADP+  (cytosol)
   Genes: AKR1C4
   Evidence: PMID 11134149, 10487690
   KEGG R04344; MetaNetX MNXR103791

19. MAR02014, EC 1.3.1.3, 1.3.99.6
   4-androstene-3,17-dione + H+ + NADPH => 5alpha-androstane-3,17-dione + NADP+  (cytosol)
   Genes: AKR1D1
   KEGG R10242; MetaNetX MNXR107196 Closed in the default model.

20. MAR02016, EC 1.1.1.209, 1.1.1.213, 1.1.1.50
   5alpha-androstane-3,17-dione + H+ + NADH => androsterone + NAD+  (cytosol)
   Genes: AKR1C2 or AKR1C1 or AKR1C3 or AKR1C4
   KEGG R02476; MetaNetX MNXR107533 Closed in the default model.

21. MAR02018, EC 1.1.1.209, 1.1.1.213, 1.1.1.50
   5alpha-androstane-3,17-dione + H+ + NADPH => androsterone + NADP+  (cytosol)
   Genes: AKR1C2 or AKR1C1 or AKR1C3 or AKR1C4
   KEGG R02477; MetaNetX MNXR107534 Closed in the default model.

22. MAR01969, EC 2.8.2.4
   dehydroepiandrosterone + PAPS => dehydroepiandrosterone sulfate + H+ + PAP  (cytosol)
   Genes: SULT1E1
   Evidence: PMID 7589785, 10049998
   KEGG R03405 Closed in the default model.

23. MAR01959, EC 1.14.99.-
   17alpha-hydroxypregnenolone + NADPH + O2 => acetate + dehydroepiandrosterone + H2O + NADP+  (cytosol)
   Genes: CYP17A1 or BCO2
   Evidence: PMID 7578007, 10049998, 7578007, 10049998
   MetaNetX MNXR102255 Closed in the default model.

24. MAR01962, EC 2.8.2.2
   17alpha-hydroxypregnenolone + PAPS => 17alpha-hydroxypregnenolone sulfate + H+ + PAP  (cytosol)
   Genes: SULT2B1
   Evidence: PMID 1606923, 10049998

25. MAR01963, EC 3.1.6.2
   17alpha-hydroxypregnenolone sulfate + H2O => 17alpha-hydroxypregnenolone + H+ + sulfate  (cytosol)
   Genes: STS
   Evidence: PMID 1606923, 10049998

26. MAR01982, EC 1.1.1.145
   17alpha-hydroxypregnenolone + NAD+ => H+ + NADH + pregn-5-ene-3,20-dione-17-ol  (cytosol)
   Genes: HSD3B1 or HSD3B2
   Evidence: PMID 2243100, 2770297, 1944309, 12832414
   KEGG R03327; MetaNetX MNXR123730 Closed in the default model.

27. MAR01983, EC 5.3.3.1
   pregn-5-ene-3,20-dione-17-ol => 17alpha-hydroxyprogesterone  (cytosol)
   Genes: HSD3B1 or HSD3B2
   Evidence: PMID 2243100
   MetaNetX MNXR124765 Closed in the default model.

28. MAR01952, EC 2.8.2.2
   PAPS + pregnenolone => H+ + PAP + pregnenolone sulfate  (cytosol)
   Genes: SULT2B1
   KEGG R08978

29. MAR01953, EC 3.1.6.2
   H2O + pregnenolone sulfate => H+ + pregnenolone + sulfate  (cytosol)
   Genes: STS
   Evidence: PMID 10049998, 1606923
   KEGG R08942; MetaNetX MNXR104608

Subsystem: Androgen metabolism